One subsystem of MegaModel for ASV00257;seqs=100570;samples=517 from 1 members (ModelSEED/MicrobiomeNotebooks), a genome-scale metabolic model of an organism or community that the file does not name: 3 reactions and 3 genes.
The model file names no subsystems; reactions are grouped by the subsystem or pathway that their identifiers have in BiGG, VMH, KEGG or MetaCyc, so a group may be only a fragment of its pathway.

- pantetheine + ATP <=> ADP + H+ + Pantetheine 4-phosphate in the cytosol. ATP:Pantothenate 4-Phosphotransferase (EC 2.7.1.33), encoded by 445970.5.2289_9.peg.
- ATP + H+ + Pantetheine 4-phosphate => Dephospho-CoA + Diphosphate in the cytosol. Phosphopantetheine Adenylyltransferase (Ec 2.7.7.3), encoded by 445970.5.1057_15.peg.
- D-4-Phosphopantothenate + CTP + L-cysteine => N-((R)-4-Phosphopantothenoyl)-L-cysteine + CMP + H+ + Diphosphate in the cytosol. (R)-4-Phosphopantothenate:L-Cysteine Ligase Ec:6.3.2.5, encoded by 445970.5.791.peg.

Subsystem: COA SYNTHESIS